Glycine, serine and threonine metabolism in an organism or community that the file does not name
Subsystem of SRR9205716.asm1 (Gibbons-Lab/2021_microbiome_course_data), a genome-scale metabolic model of an organism or community that the file does not name. It holds 7 reactions and 9 genes.
The model file names no subsystems; reactions are grouped by the subsystem or pathway that their identifiers have in BiGG, VMH, KEGG or MetaCyc, so a group may be only a fragment of its pathway.

- Choline + NADP+ => Betaine aldehyde + H+ + NADPH in the cytosol. CHOLD3, encoded by k141_99_31.
- Betaine aldehyde + FAD + H2O => FADH2 + Glycine betaine + H+ in the cytosol. BEF, no gene assigned.
- Glycine + H+ + Lipoylprotein S2X => S Aminomethyldihydrolipoylprotein CH6NS2X + CO2 in the cytosol. Glycine-cleavage complex (EC 1.4.4.2), encoded by k141_102_97 or (k141_102_97 and k141_63_100) or (k141_102_97 and k141_13_412 and k141_35_97).
- 2-Oxobutanoate + CoA + NAD+ => CO2 + NADH + Propanoyl-CoA in the cytosol. 2-Oxobutanoate dehydrogenase, cytosolic, encoded by (k141_22_57 and k141_25_31) or (k141_25_31 and k141_35_97).
- L-Serine => 2-aminoprop-2-enoate + H2O + H+ in the cytosol. SERDA, encoded by k141_77_19.
- 2-aminoprop-2-enoate + H2O + H+ => Ammonium + Pyruvate in the cytosol. APDH, no gene assigned.
- L-Serine <=> D-Serine in the cytosol. Serine racemase (EC 5.1.1.10, 5.1.1.18), encoded by k141_97_54.